MegaModel for ASV00136;seqs=217325;samples=295 from 1 members (ModelSEED/MicrobiomeNotebooks): Peptide metabolism
Organism: an organism or community that the file does not name
15 reactions and 3 genes.
The model file names no subsystems; reactions are grouped by the subsystem or pathway that their identifiers have in BiGG, VMH, KEGG or MetaCyc, so a group may be only a fragment of its pathway.

1. Hydrolysis of L-alanyl-L-aspartate, EC 3.4.11.23
   L-alanyl-L-aspartate + H2O <=> L-alanine + L-aspartate  (cytosol)
   Genes: RBATCC27255_RS01980 or RBATCC27255_RS00475 or RBATCC27255_RS08565
   MetaNetX MNXR63966

2. Hydrolysis of L-alanyl-L-glutamine, EC 3.4.11.23
   L-alanyl-L-glutamine + H2O <=> L-alanine + L-glutamine  (cytosol)
   Genes: RBATCC27255_RS01980 or RBATCC27255_RS00475 or RBATCC27255_RS08565
   MetaNetX MNXR63967

3. Hydrolysis of L-alanyl-L-glutamate, EC 3.4.11.23
   L-alanyl-L-glutamate + H2O <=> L-alanine + L-glutamate  (cytosol)
   Genes: RBATCC27255_RS01980 or RBATCC27255_RS00475 or RBATCC27255_RS08565
   MetaNetX MNXR46338

4. Hydrolysis of L-alanylglycine, EC 3.4.11.23
   L-alanylglycine + H2O <=> Glycine + L-alanine  (cytosol)
   Genes: RBATCC27255_RS01980 or RBATCC27255_RS00475 or RBATCC27255_RS08565
   MetaNetX MNXR63968

5. Hydrolysis of L-alanyl-L-histidine, EC 3.4.11.23
   L-alanyl-L-histidine + H2O <=> L-histidine + L-alanine  (cytosol)
   Genes: RBATCC27255_RS01980 or RBATCC27255_RS00475 or RBATCC27255_RS08565
   MetaNetX MNXR63969

6. Hydrolysis of L-alanyl-L-leucine, EC 3.4.11.23
   L-alanyl-L-leucine + H2O <=> L-leucine + L-alanine  (cytosol)
   Genes: RBATCC27255_RS01980 or RBATCC27255_RS00475 or RBATCC27255_RS08565
   MetaNetX MNXR14387

7. Hydrolysis of L-alanyl-L-threonine, EC 3.4.11.23
   L-alanyl-L-threonine + H2O <=> L-threonine + L-alanine  (cytosol)
   Genes: RBATCC27255_RS00475 or RBATCC27255_RS01980 or RBATCC27255_RS08565
   MetaNetX MNXR80879

8. Hydrolysis of L-methionyl-L-alanine, EC 3.4.11.23
   L-methionyl-L-alanine + H2O <=> L-alanine + L-methionine  (cytosol)
   Genes: RBATCC27255_RS00475 or RBATCC27255_RS01980 or RBATCC27255_RS08565
   MetaNetX MNXR80876

9. Hydrolysis of Glycyl-L-methionine, EC 3.4.11.23
   Glycyl-L-methionine + H2O <=> Glycine + L-methionine  (cytosol)
   Genes: RBATCC27255_RS00475 or RBATCC27255_RS01980 or RBATCC27255_RS08565
   MetaNetX MNXR63965

10. Hydrolysis of Glycyl-L-asparagine, EC 3.4.11.23
   Glycyl-L-asparagine + H2O <=> L-asparagine + Glycine  (cytosol)
   Genes: RBATCC27255_RS01980 or RBATCC27255_RS00475 or RBATCC27255_RS08565
   MetaNetX MNXR63971

11. Hydrolysis of Glycyl-L-aspartate, EC 3.4.11.23
   Glycyl-L-aspartate + H2O <=> L-aspartate + Glycine  (cytosol)
   Genes: RBATCC27255_RS00475 or RBATCC27255_RS01980 or RBATCC27255_RS08565
   MetaNetX MNXR63975

12. Hydrolysis of Glycyl-L-glutamine, EC 3.4.11.23
   Glycyl-L-glutamine + H2O <=> L-glutamine + Glycine  (cytosol)
   Genes: RBATCC27255_RS00475 or RBATCC27255_RS01980 or RBATCC27255_RS08565
   MetaNetX MNXR63972

13. Hydrolysis of Glycyl-L-glutamate, EC 3.4.11.23
   Glycyl-L-glutamate + H2O <=> L-glutamate + Glycine  (cytosol)
   Genes: RBATCC27255_RS00475 or RBATCC27255_RS01980 or RBATCC27255_RS08565
   MetaNetX MNXR63973

14. Hydrolysis of Glycyl-L-tyrosine, EC 3.4.11.23
   Glycyl-L-tyrosine + H2O <=> L-tyrosine + Glycine  (cytosol)
   Genes: RBATCC27255_RS00475 or RBATCC27255_RS01980 or RBATCC27255_RS08565
   MetaNetX MNXR29607

15. Gly-Cys aminopeptidase
   Gly-Cys + H2O => L-cysteine + Glycine  (cytosol)
   Genes: RBATCC27255_RS01980 or RBATCC27255_RS00475 or RBATCC27255_RS08565
   MetaNetX MNXR29604

Genes: RBATCC27255_RS01980, RBATCC27255_RS00475, RBATCC27255_RS08565